heme a biosynthesis in Pseudomonas putida KT2440
Subsystem of Generated from BioCyc Pathway/Genome Database (SystemsBioinformatics/pub-data), a genome-scale metabolic model of Pseudomonas putida KT2440. It holds 4 reactions and 1 gene.

reaction | equation | compartment | EC | gene rule | PMID
rxn05120 | ferroheme b + (2E,6E)-farnesyl diphosphate + H2O → ferroheme o + diphosphate | CCO-CYTOSOL | 2.5.1.141 | PP_0816 | -
RXN-18428 | ferroheme o + a reduced electron acceptor + oxygen → ferroheme i + an oxidized electron acceptor + H2O | CCO-CYTOSOL | - | - | -
RXN-18430 | ferroheme i + a reduced electron acceptor + oxygen → hydroxyferroheme i + an oxidized electron acceptor + H2O | CCO-CYTOSOL | - | - | -
RXN-18431 | hydroxyferroheme i → ferroheme a + H2O | CCO-CYTOSOL | - | - | -